One subsystem of GCF_012317185.1 (pascalaldo/bigg_models_data), a genome-scale metabolic model of an organism or community that the file does not name: 42 reactions and 13 genes.
The model file names no subsystems; reactions are grouped by the subsystem or pathway that their identifiers have in BiGG, VMH, KEGG or MetaCyc, so a group may be only a fragment of its pathway.

- AMP + Inorganic triphosphate ⇌ ADP + Diphosphate in the cytosol. Adenylate kinase (Inorganic triphosphate) (EC 2.7.4.3), encoded by CLOINNGCF_012317185_03865.
- AMP + Inorganic triphosphate ⇌ ADP + Diphosphate in the cytosol. Adenylate kinase (Inorganic triphosphate), encoded by CLOINNGCF_012317185_03865.
- 5-amino-1-(5-phospho-D-ribosyl)imidazole + ATP + Bicarbonate → 5-amino-1-(5-phospho-D-ribosyl)imidazole-4-carboxylate + ADP + H+ + Phosphate in the cytosol. NCAIR synthetase and NCAIR mutase, encoded by CLOINNGCF_012317185_00330.
- Cytidine + DTTP ⇌ CMP + DTDP + H+ in the cytosol. DTTP cytidine 5'-phosphotransferase, encoded by CLOINNGCF_012317185_12210.
- DTTP + Nicotinamide adenine dinucleotide ⇌ DTDP + Nicotinamide adenine dinucleotide phosphate + H+ in the cytosol. NAD kinase dTTP, encoded by CLOINNGCF_012317185_00080.
- CMP + H2O + H+ → Ammonium + UMP in the cytosol. CMP deaminase (EC 3.5.4.12), encoded by CLOINNGCF_012317185_05825.
- ATP + Ammonium + UTP → ADP + CTP + 2 H+ + Phosphate in the cytosol. CTP synthase  NH3 (EC 6.3.4.2), encoded by CLOINNGCF_012317185_10445.
- ATP + Cytidine → ADP + CMP + H+ in the cytosol. Cytidine kinase (ATP), encoded by CLOINNGCF_012317185_12210.
- Cytidine + GTP → CMP + GDP + H+ in the cytosol. Cytidine kinase (GTP), encoded by CLOINNGCF_012317185_12210.
- Cytidine + DGTP ⇌ CMP + DGDP + H+ in the cytosol. Cytidylate kinase (dCMP,dGTP), encoded by CLOINNGCF_012317185_12210.
- Cytidine + DATP → CMP + DADP + H+ in the cytosol. DATP cytidine 5'-phosphotransferase, encoded by CLOINNGCF_012317185_12210.
- DATP + Uridine → DADP + UMP + H+ in the cytosol. DATP uridine 5'-phosphotransferase, encoded by CLOINNGCF_012317185_12210.
- Cytidine + DCTP → CMP + DCDP + H+ in the cytosol. DCTP cytidine 5'-phosphotransferase, encoded by CLOINNGCF_012317185_12210.
- DGTP + Uridine → DGDP + UMP + H+ in the cytosol. DGTP uridine 5'-phosphotransferase, encoded by CLOINNGCF_012317185_12210.
- (S)-Dihydroorotate + Nicotinamide adenine dinucleotide → H+ + Nicotinamide adenine dinucleotide - reduced + Orotate in the cytosol. Dihydoorotic acid dehydrogenase NAD, encoded by CLOINNGCF_012317185_13390 and CLOINNGCF_012317185_13395.
- ATP + Deoxyribose → 2-Deoxy-D-ribose 5-phosphate + ADP + H+ in the cytosol. Deoxyribokinase, encoded by CLOINNGCF_012317185_02325.
- DTTP + Uridine → DTDP + UMP + H+ in the cytosol. DTTP uridine 5'-phosphotransferase, encoded by CLOINNGCF_012317185_12210.
- Cytidine + DUTP → CMP + DUDP + H+ in the cytosol. DUTP cytidine 5'-phosphotransferase, encoded by CLOINNGCF_012317185_12210.
- Deoxyuridine + Phosphate ⇌ 2-Deoxy-D-ribose 1-phosphate + Uracil in the cytosol. Deoxyuridine phosphorylase, encoded by CLOINNGCF_012317185_10095 or CLOINNGCF_012317185_14915.
- Deoxyadenosine + Phosphate ⇌ 2-Deoxy-D-ribose 1-phosphate + Adenine in the cytosol. Purine-nucleoside phosphorylase (Deoxyadenosine), encoded by CLOINNGCF_012317185_14915.
- Deoxyguanosine + Phosphate ⇌ 2-Deoxy-D-ribose 1-phosphate + Guanine in the cytosol. Purine-nucleoside phosphorylase (Deoxyguanosine), encoded by CLOINNGCF_012317185_14915.
- Deoxyinosine + Phosphate ⇌ 2-Deoxy-D-ribose 1-phosphate + Hypoxanthine in the cytosol. Purine-nucleoside phosphorylase (Deoxyinosine), encoded by CLOINNGCF_012317185_14915.
- Inosine + Phosphate ⇌ Hypoxanthine + Alpha-D-Ribose 1-phosphate in the cytosol. Purine-nucleoside phosphorylase (Inosine), encoded by CLOINNGCF_012317185_14915.
- Adenosine + Phosphate ⇌ Adenine + Alpha-D-Ribose 1-phosphate in the cytosol. Purine-nucleoside phosphorylase (Adenosine), encoded by CLOINNGCF_012317185_14915.
- Phosphate + Xanthosine ⇌ Alpha-D-Ribose 1-phosphate + Xanthine in the cytosol. Purine-nucleoside phosphorylase (Xanthosine), encoded by CLOINNGCF_012317185_14915.
- Cytidine + Phosphate ⇌ Cytosine + Alpha-D-Ribose 1-phosphate in the cytosol. Pyrimidine-nucleoside phosphorylase (cytosine), encoded by CLOINNGCF_012317185_10095.
- DUTP + Uridine → DUDP + UMP + H+ in the cytosol. DUTP uridine 5'-phosphotransferase, encoded by CLOINNGCF_012317185_12210.
- DITP(4-) + H2O → DIMP C10H12N4O7P + Diphosphate + H+ in the cytosol. Nucleoside triphosphate pyrophosphorylase (ditp), encoded by CLOINNGCF_012317185_11470.
- H2O + XTP → Diphosphate + Xanthosine 5'-phosphate + H+ in the cytosol. Nucleoside triphosphate pyrophosphorylase (xtp), encoded by CLOINNGCF_012317185_11470.
- DGTP + H2O → DGMP + Diphosphate + H+ in the cytosol. Nucleoside triphosphate pyrophosphorylase (dgtp), encoded by CLOINNGCF_012317185_11470.
- GTP + H2O → GMP + Diphosphate + H+ in the cytosol. Nucleoside triphosphate pyrophosphorylase (gtp), encoded by CLOINNGCF_012317185_11470.
- H2O + UTP → Diphosphate + UMP + H+ in the cytosol. Nucleoside triphosphate pyrophosphorylase (utp), encoded by CLOINNGCF_012317185_11470.
- H2O + ITP → IMP + Diphosphate + H+ in the cytosol. Nucleoside triphosphate pyrophosphorylase (itp), encoded by CLOINNGCF_012317185_11470.
- Guanosine + Phosphate → Guanine + Alpha-D-Ribose 1-phosphate in the cytosol. Purine-nucleoside phosphorylase (Guanosine), encoded by CLOINNGCF_012317185_14915.
- Phosphate + Uridine → Alpha-D-Ribose 1-phosphate + Uracil in the cytosol. Pyrimidine-nucleoside phosphorylase (uracil), encoded by CLOINNGCF_012317185_10095.
- Cytidine + UTP → CMP + UDP + H+ in the cytosol. UTP cytidine 5'-phosphotransferase, encoded by CLOINNGCF_012317185_12210.
- DCTP + Uridine → DCDP + UMP + H+ in the cytosol. DCTP uridine 5'-phosphotransferase, encoded by CLOINNGCF_012317185_12210.
- Uridine + UTP → UDP + UMP + H+ in the cytosol. UTP uridine 5'-phosphotransferase, encoded by CLOINNGCF_012317185_12210.
- ATP + Uridine → ADP + UMP + H+ in the cytosol. Uridine kinase (ATP:Uridine), encoded by CLOINNGCF_012317185_12210.
- GTP + Uridine → GDP + UMP + H+ in the cytosol. Uridine kinase (GTP:Uridine), encoded by CLOINNGCF_012317185_12210.
- ITP + Uridine → IDP + UMP + H+ in the cytosol. Uridine kinase (ITP:Uridine), encoded by CLOINNGCF_012317185_12210.
- Cytidine + ITP → CMP + IDP + H+ in the cytosol. ITP cytidine 5'-phosphotransferase, encoded by CLOINNGCF_012317185_10535.

Subsystem: Nucleotide Metabolism